One subsystem of 1549855.20 (emmamglass/ProbioticsAndWomensHealth), a genome-scale metabolic model of Haematospirillum jordaniae: 4 reactions and 6 genes.
The model file names no subsystems; reactions are grouped by the subsystem or pathway that their identifiers have in BiGG, VMH, KEGG or MetaCyc, so a group may be only a fragment of its pathway.
Gene identifiers with a prefix, such as hjo:AY555_06100, appear to be sequence matches in KEGG and can belong to other species.

1. UDP-N-acetylmuramate:L-alanine ligase (ADP-forming), EC 6.3.2.8
   L-Alanine + UDP-MurNAc + ATP -> UDP-N-acetylmuramoyl-L-alanine + ADP + Phosphate + H+  (cytosol)
   Genes: hjo:AY555_06100 or ndk:I601_2734

2. UDP-N-acetylmuramoyl-L-alanine:D-glutamate ligase(ADP-forming), EC 6.3.2.9
   UDP-N-acetylmuramoyl-L-alanine + ATP + D-Glutamate -> UDP-N-acetylmuramoyl-L-alanyl-D-glutamate + ADP + Phosphate + H+  (cytosol)
   Genes: hjo:AY555_06115

3. D-Glutamine amidohydrolase, EC 3.5.1.2, 3.5.1.35, 3.5.1.38
   D-Glutamine + H2O -> D-Glutamate + NH3  (cytosol)
   Genes: hjo:AY555_10590 or hht:F506_08165

4. Glutamate Racemase, EC 5.1.1.3
   L-Glutamate <-> D-Glutamate  (cytosol)
   Genes: hjo:AY555_01530

Subsystem: D-Glutamine and D-glutamate metabolism